Cardiolipin Biosynthesis CL(i-12:0/a-25:0/a-21:0/i-19:0)[rac] (SMP0426129)

Organism: Mus musculus
Category: Metabolite Pathway / Metabolic

Description
Cardiolipin (CL) is an important component of the inner mitochondrial membrane where it constitutes about 20% of the total lipid composition. It is essential for the optimal function of numerous enzymes that are involved in mitochondrial energy metabolism (Wikipedia). Cardiolipin biosynthesis occurs mainly in the mitochondria, but there also exists an alternative synthesis route for CDP-diacylglycerol that takes place in the endoplasmic reticulum. This second route may supplement this pathway. All membrane-localized enzymes are coloured dark green in the image. First, dihydroxyacetone phosphate (or glycerone phosphate) from glycolysis is used by the cytosolic enzyme glycerol-3-phosphate dehydrogenase [NAD(+)] to synthesize sn-glycerol 3-phosphate. Second, the mitochondrial outer membrane enzyme glycerol-3-phosphate acyltransferase esterifies an acyl-group to the sn-1 position of sn-glycerol 3-phosphate to form 1-acyl-sn-glycerol 3-phosphate (lysophosphatidic acid or LPA). Third, the enzyme 1-acyl-sn-glycerol-3-phosphate acyltransferase converts LPA into phosphatidic acid (PA or 1,2-diacyl-sn-glycerol 3-phosphate) by esterifying an acyl-group to the sn-2 position of the glycerol backbone. PA is then transferred to the inner mitochondrial membrane to continue cardiolipin synthesis. Fourth, magnesium-dependent phosphatidate cytidylyltransferase catalyzes the conversion of PA into CDP-diacylglycerol. Fifth, CDP-diacylglycerol--glycerol-3-phosphate 3-phosphatidyltransferase synthesizes phosphatidylglycerophosphate (PGP). Sixth, phosphatidylglycerophosphatase and protein-tyrosine phosphatase dephosphorylates PGP to form phosphatidylglycerol (PG). Last, cardiolipin synthase catalyzes the synthesis of cardiolipin by transferring a phosphatidyl group from a second CDP-diacylglycerol to PG. It requires a divalent metal cation cofactor.

Reactions among these elements
1. Dihydroxyacetone phosphate + NADH => Glycerol 3-phosphate + NAD; enzyme: Glycerol-3-phosphate dehydrogenase [NAD(+)], cytoplasmic (Gpd1)
2. Isododecanoyl-CoA + Glycerol 3-phosphate => Coenzyme A + LysoPA(i-12:0/0:0); enzyme: Glycerol-3-phosphate acyltransferase
3. LysoPA(i-12:0/0:0) + Anteisopentacosanoyl-CoA => PA(i-12:0/a-25:0) + Coenzyme A; enzyme: 1-Acyl-sn-glycerol-3-phosphate acyltransferase epsilon
4. Cytidine triphosphate + PA(i-12:0/a-25:0) => Pyrophosphate + CDP-DG(i-12:0/a-25:0); enzyme: Phosphatidate cytidylyltransferase 2
5. CDP-DG(i-12:0/a-25:0) + Glycerol 3-phosphate => PGP(i-12:0/a-25:0) + Cytidine monophosphate; enzyme: CDP-diacylglycerol--glycerol-3-phosphate 3-phosphatidyltransferase, mitochondrial

Proteins
Glycerol-3-phosphate dehydrogenase [NAD(+)], cytoplasmic (Gpd1, P13707); Glycerol-3-phosphate dehydrogenase [NAD(+)], cytoplasmic (Gpd1, Q5DTS5); 1-Acyl-sn-glycerol-3-phosphate acyltransferase epsilon (Agpat5, Q9D1E8); 1-acyl-sn-glycerol-3-phosphate acyltransferase epsilon (Agpat5, Q8CGN6); Phosphatidate cytidylyltransferase 2 (Cds2, Q99L43); Phosphatidate cytidylyltransferase 2 (Cds2, Q6NSU1); CDP-diacylglycerol--glycerol-3-phosphate 3-phosphatidyltransferase, mitochondrial (Pgs1, Q8BHF7); CDP-diacylglycerol--glycerol-3-phosphate 3-phosphatidyltransferase, mitochondrial (Pgs1, Q8R4R7); Phosphatidylglycerophosphatase and protein-tyrosine phosphatase 1 (Ptpmt1, Q66GT5); Phosphatidylglycerophosphatase and protein-tyrosine phosphatase 1 (Ptpmt1, Q9D622); Glycerol-3-phosphate acyltransferase; Cardiolipin synthase

Genes in the diagram
Gpam, Crls1

Metabolites
Anteisopentacosanoyl-CoA; CDP-DG(a-21:0/i-19:0); CDP-DG(i-12:0/a-25:0); Coenzyme A; Cytidine monophosphate; Cytidine triphosphate; Dihydroxyacetone phosphate; Glycerol 3-phosphate; Hydrogen Ion; Isododecanoyl-CoA; LysoPA(i-12:0/0:0); NAD; NADH; PA(i-12:0/a-25:0); PG(16:0/16:0); PGP(i-12:0/a-25:0); Phosphate; Pyrophosphate; Water

References
PMID 3027100, PMID 3755721, PMID 3015943, PMID 1721057, PMID 16682971, PMID 16141072